Oxidative Phosphorylation in an organism or community that the file does not name
Subsystem of lane121s003962_megahit (franciscozorrilla/soil_auxo), a genome-scale metabolic model of an organism or community that the file does not name. It holds 29 reactions and 32 genes.
The model file names no subsystems; reactions are grouped by the subsystem or pathway that their identifiers have in BiGG, VMH, KEGG or MetaCyc, so a group may be only a fragment of its pathway.

1. ATP synthase (four protons for one ATP) (periplasm), EC 3.6.3.14
   ADP [cytosol] + 4 H+ [periplasm] + Phosphate [cytosol] <-> ATP [cytosol] + H2O [cytosol] + 3 H+ [cytosol]
   Genes: k141_384_flag_1_multi_6_0000_len_4281_1 or (k141_384_flag_1_multi_6_0000_len_4281_1 and k141_384_flag_1_multi_6_0000_len_4281_2)
   MetaNetX MNXR96136

2. Cytochrome oxidase bd (ubiquinol-8: 2 protons) (periplasm)
   2 H+ [cytosol] + 0.5 O2 [cytosol] + Ubiquinol-8 [cytosol] -> H2O [cytosol] + 2 H+ [periplasm] + Ubiquinone-8 [cytosol]
   Genes: k141_1402_flag_1_multi_5_0000_len_6582_3 or (k141_1402_flag_1_multi_5_0000_len_6582_2 and k141_1402_flag_1_multi_5_0000_len_6582_3)
   MetaNetX MNXR97031

3. Cytochrome oxidase bo3 (ubiquinol-8: 4 protons) (periplasm)
   4 H+ [cytosol] + 0.5 O2 [cytosol] + Ubiquinol-8 [cytosol] -> H2O [cytosol] + 4 H+ [periplasm] + Ubiquinone-8 [cytosol]
   Genes: (k141_1003_flag_1_multi_5_0000_len_14541_12 and k141_1003_flag_1_multi_5_0000_len_14541_13 and k141_650_flag_1_multi_5_0000_len_1659_2) or (k141_1003_flag_1_multi_5_0000_len_14541_11 and k141_1003_flag_1_multi_5_0000_len_14541_12 and k141_1003_flag_1_multi_5_0000_len_14541_13 and k141_650_flag_1_multi_5_0000_len_1659_2)
   MetaNetX MNXR97036

4. Formate dehydrogenase (quinone-8) (periplasm)
   Formate [periplasm] + 2 H+ [cytosol] + Ubiquinone-8 [cytosol] -> CO2 [periplasm] + H+ [periplasm] + Ubiquinol-8 [cytosol]
   Genes: k141_1264_flag_1_multi_5_0000_len_3706_4 or k141_1464_flag_1_multi_5_0000_len_2332_1 or (k141_1264_flag_1_multi_5_0000_len_3706_4 and k141_1464_flag_1_multi_5_0000_len_2332_1)
   Rhea 29075, 29076; MetaNetX MNXR99478

5. Formate dehydrogenase (quinone-8) (periplasm), EC 1.2.2.1
   Formate [periplasm] + 2 H+ [cytosol] + Ubiquinone-8 [cytosol] -> CO2 [cytosol] + H+ [periplasm] + Ubiquinol-8 [cytosol]
   Genes: (k141_1264_flag_1_multi_5_0000_len_3706_4 and k141_1287_flag_1_multi_5_0000_len_2853_2) or (k141_1264_flag_1_multi_5_0000_len_3706_4 and k141_1464_flag_1_multi_5_0000_len_2332_1)
   MetaNetX MNXR99479

6. Glycerol-3-phosphate dehydrogenase (ubiquinone-8)
   Glycerol 3-phosphate + Ubiquinone-8 -> Dihydroxyacetone phosphate + Ubiquinol-8  (cytosol)
   Genes: k141_678_flag_1_multi_4_0000_len_1743_2
   Rhea 28751, 28752; MetaNetX MNXR99880

7. Glucose dehydrogenase (ubiquinone-8 as acceptor) (periplasm)
   D-Glucose [periplasm] + H2O [periplasm] + Ubiquinone-8 [cytosol] -> D-Gluconate [periplasm] + H+ [periplasm] + Ubiquinol-8 [cytosol]
   Genes: k141_1278_flag_1_multi_4_7611_len_11973_7 or k141_1309_flag_1_multi_4_0000_len_3134_1 or k141_1549_flag_1_multi_7_0000_len_4561_5
   MetaNetX MNXR100177

8. D-lactate dehydrogenase
   D-Lactate + Ubiquinone-8 -> Pyruvate + Ubiquinol-8  (cytosol)
   Rhea 29079, 29080; MetaNetX MNXR101039

9. L-Lactate dehydrogenase (ubiquinone), EC 1.1.2.3
   L-Lactate + Ubiquinone-8 -> Pyruvate + Ubiquinol-8  (cytosol)
   Genes: k141_482_flag_1_multi_5_0000_len_5028_2
   MetaNetX MNXR101273

10. NADH dehydrogenase (ubiquinone-8 & 3 protons) (periplasm), EC 1.6.5.3
   4 H+ [cytosol] + NADH [cytosol] + Ubiquinone-8 [cytosol] -> 3 H+ [periplasm] + NAD+ [cytosol] + Ubiquinol-8 [cytosol]
   Genes: k141_1417_flag_1_multi_5_0000_len_7186_4
   MetaNetX MNXR101864

11. NADH dehydrogenase (demethylmenaquinone-8 & 3 protons) (periplasm), EC 1.6.5.3
   2-Demethylmenaquinone 8 [cytosol] + 4 H+ [cytosol] + NADH [cytosol] -> 2-Demethylmenaquinol 8 [cytosol] + 3 H+ [periplasm] + NAD+ [cytosol]
   Genes: k141_1417_flag_1_multi_5_0000_len_7186_4
   MetaNetX MNXR101866

12. NADH dehydrogenase (ubiquinone-8 )
   H+ + NADH + Ubiquinone-8 -> NAD+ + Ubiquinol-8  (cytosol)
   Genes: k141_194_flag_1_multi_5_0000_len_3681_2 or k141_328_flag_1_multi_6_0000_len_8800_10
   Rhea 29107, 29108; MetaNetX MNXR101872

13. NADH dehydrogenase (demethylmenaquinone-8 & 0 protons)
   2-Demethylmenaquinone 8 + H+ + NADH -> 2-Demethylmenaquinol 8 + NAD+  (cytosol)
   Genes: k141_194_flag_1_multi_5_0000_len_3681_2 or k141_328_flag_1_multi_6_0000_len_8800_10
   Rhea 30507, 30508; MetaNetX MNXR101876

14. NAD transhydrogenase, EC 1.6.1.1, 1.6.1.2, 1.6.1.3
   NAD+ + NADPH -> NADH + NADP+  (cytosol)
   Genes: k141_553_flag_0_multi_11_0000_len_4033_1 and k141_553_flag_0_multi_11_0000_len_4033_3
   Rhea 11692, 11693; KEGG R00112; MetaNetX MNXR101898

15. Nitrate reductase (Ubiquinol-8) (periplasm)
   2 H+ [cytosol] + Nitrate [cytosol] + Ubiquinol-8 [cytosol] -> H2O [cytosol] + 2 H+ [periplasm] + Nitrite [cytosol] + Ubiquinone-8 [cytosol]
   Genes: k141_1287_flag_1_multi_5_0000_len_2853_2
   Rhea 29147, 29148; MetaNetX MNXR101986

16. Nitrite Reductase (NADH), EC 1.7.1.15, 1.7.1.4
   5 H+ + 3 NADH + Nitrite -> 2 H2O + 3 NAD+ + Ammonium  (cytosol)
   Genes: k141_1484_flag_1_multi_5_0000_len_2998_2 and k141_346_flag_1_multi_5_0000_len_4254_1
   Rhea 24628, 24629; KEGG R00787; MetaNetX MNXR102062

17. Polyphosphate kinase
   ATP + Phosphate -> ADP + Diphosphate  (cytosol)
   Genes: k141_1439_flag_1_multi_6_0000_len_2929_1

18. Polyphosphate kinase
   ATP + Diphosphate -> ADP + Inorganic triphosphate  (cytosol)
   Genes: k141_1439_flag_1_multi_6_0000_len_2929_1

19. Succinate dehydrogenase (irreversible)
   Ubiquinone-8 + Succinate -> Fumarate + Ubiquinol-8  (cytosol)
   Genes: k141_216_flag_1_multi_5_0000_len_10089_12
   Rhea 29187, 29188; MetaNetX MNXR99641

20. NAD(P) transhydrogenase (periplasm), EC 1.6.1.1
   2 H+ [periplasm] + NADH [cytosol] + NADP+ [cytosol] -> 2 H+ [cytosol] + NAD+ [cytosol] + NADPH [cytosol]
   Genes: k141_553_flag_0_multi_11_0000_len_4033_1 and k141_553_flag_0_multi_11_0000_len_4033_3
   MetaNetX MNXR104805

21. Thioredoxin reductase (NADPH), EC 1.6.4.5, 1.8.1.9
   H+ + NADPH + Oxidized thioredoxin -> NADP+ + Reduced thioredoxin  (cytosol)
   Genes: k141_1365_flag_1_multi_4_9971_len_8301_2 or k141_244_flag_1_multi_6_0000_len_1690_2 or k141_515_flag_1_multi_4_0000_len_4615_5 or k141_768_flag_1_multi_5_0000_len_5669_6 or (k141_258_flag_1_multi_5_0000_len_2763_2 and k141_768_flag_1_multi_5_0000_len_5669_6)
   KEGG R02016; MetaNetX MNXR104766

22. Cytochrome oxidase bd (menaquinol-8: 2 protons) (periplasm)
   2 H+ [cytosol] + Menaquinol 8 [cytosol] + 0.5 O2 [cytosol] -> H2O [cytosol] + 2 H+ [periplasm] + Menaquinone 8 [cytosol]
   Genes: k141_1402_flag_1_multi_5_0000_len_6582_3 or k141_1587_flag_1_multi_5_0000_len_1988_1 or (k141_1402_flag_1_multi_5_0000_len_6582_2 and k141_1402_flag_1_multi_5_0000_len_6582_3)
   MetaNetX MNXR97032

23. Formate Dehydrogenase (menaquinone-8) (periplasm)
   Formate [periplasm] + 2 H+ [cytosol] + Menaquinone 8 [cytosol] -> CO2 [periplasm] + H+ [periplasm] + Menaquinol 8 [cytosol]
   Genes: k141_1264_flag_1_multi_5_0000_len_3706_4 or k141_1464_flag_1_multi_5_0000_len_2332_1 or (k141_1264_flag_1_multi_5_0000_len_3706_4 and k141_1464_flag_1_multi_5_0000_len_2332_1)
   MetaNetX MNXR99480

24. Nitrate reductase (Menaquinol-8) (periplasm)
   2 H+ [cytosol] + Menaquinol 8 [cytosol] + Nitrate [cytosol] -> H2O [cytosol] + 2 H+ [periplasm] + Menaquinone 8 [cytosol] + Nitrite [cytosol]
   Genes: k141_1287_flag_1_multi_5_0000_len_2853_1 or k141_1287_flag_1_multi_5_0000_len_2853_2
   Rhea 29139, 29140; MetaNetX MNXR101988

25. Formate Dehydrogenase (menaquinone-8) (periplasm), EC 1.2.2.1
   Formate [periplasm] + 2 H+ [cytosol] + Menaquinone 8 [cytosol] -> CO2 [cytosol] + H+ [periplasm] + Menaquinol 8 [cytosol]
   Genes: (k141_1264_flag_1_multi_5_0000_len_3706_4 and k141_1287_flag_1_multi_5_0000_len_2853_2) or (k141_1264_flag_1_multi_5_0000_len_3706_4 and k141_1464_flag_1_multi_5_0000_len_2332_1)
   MetaNetX MNXR99481

26. Quinol monooxygenase (menaquinol 8)
   Menaquinol 8 + 2 O2 -> 2 H+ + Menaquinone 8 + 2 Superoxide anion  (cytosol)
   Rhea 29183, 29184; MetaNetX MNXR103393

27. L-Lactate dehydrogenase (menaquinone), EC 1.1.2.3
   L-Lactate + Menaquinone 8 -> Menaquinol 8 + Pyruvate  (cytosol)
   Genes: k141_482_flag_1_multi_5_0000_len_5028_2
   MetaNetX MNXR101275

28. NADH dehydrogenase (menaquinone-8 & 0 protons)
   H+ + Menaquinone 8 + NADH -> Menaquinol 8 + NAD+  (cytosol)
   Genes: k141_194_flag_1_multi_5_0000_len_3681_2 or k141_328_flag_1_multi_6_0000_len_8800_10
   Rhea 29243, 29244; MetaNetX MNXR101863

29. NADH dehydrogenase (menaquinone-8 & 3 protons) (periplasm), EC 1.6.5.3
   4 H+ [cytosol] + Menaquinone 8 [cytosol] + NADH [cytosol] -> 3 H+ [periplasm] + Menaquinol 8 [cytosol] + NAD+ [cytosol]
   Genes: k141_1417_flag_1_multi_5_0000_len_7186_4
   MetaNetX MNXR101865